One subsystem of Path2Models BMID000000140705, a genome-scale metabolic model of Meiothermus ruber (strain ATCC 35948 / DSM 1279 / VKM B-1258 / 21): 35 reactions and 52 genes.
The model assigns no subsystems; reactions are grouped by the KEGG pathway of their KEGG reaction, so a group may be only a fragment of its pathway. Arrows are two-way because the pipeline did not curate directions.

- ATP + L-aspartate(1-) <-> 4-phosphonato-L-aspartic acid(2-) + ADP in the intracellular. ATP:L-aspartate 4-phosphotransferase (EC 2.7.2.4), encoded by Mrub_0976 or MetaCyc_GI6U_998_MONOMER. KEGG R00480.
- H(+) + 4-phosphonato-L-aspartic acid(2-) + NADPH <-> L-aspartate 4-semialdehyde + NADP(+) + phosphate in the intracellular. L-Aspartate-4-semialdehyde:NADP+ oxidoreductase (phosphorylating) (EC 1.2.1.11), encoded by Mrub_1641 or MetaCyc_GI6U_1681_MONOMER. KEGG R02291.
- H(+) + NADH(2-) + L-aspartate 4-semialdehyde <-> L-homoserine zwitterion + NAD(+) in the intracellular. L-Homoserine:NAD+ oxidoreductase (EC 1.1.1.3), encoded by Mrub_2400. KEGG R01773.
- H(+) + O-phosphonato-L-homoserine(2-) + ADP <-> ATP + L-homoserine zwitterion in the intracellular. ATP:L-homoserine O-phosphotransferase (EC 2.7.1.39), encoded by Mrub_2050 or MetaCyc_GI6U_2094_MONOMER. KEGG R01771.
- H(+) + L-aspartate 4-semialdehyde + NADPH <-> L-homoserine zwitterion + NADP(+) in the intracellular. L-homoserine:NADP+ oxidoreductase (EC 1.1.1.3), encoded by Mrub_2400 or MetaCyc_GI6U_2445_MONOMER. KEGG R01775.
- H(+) + 3-hydroxypyruvate + NADPH <-> D-glycerate + NADP(+) in the intracellular. D-Glycerate:NADP+ 2-oxidoreductase (EC 1.1.1.79, 1.1.1.81, 1.1.1.92), encoded by Mrub_2759 or MetaCyc_GI6U_2804_MONOMER or MetaCyc_GI6U_2806_MONOMER. KEGG R01392.
- H(+) + NADH(2-) + 3-hydroxypyruvate <-> D-glycerate + NAD(+) in the intracellular. D-Glycerate:NAD+ 2-oxidoreductase (EC 1.1.1.26, 1.1.1.29, 1.1.1.79, 1.1.1.81), encoded by Mrub_2759. KEGG R01388.
- H(+) + 2-phospho-D-glycerate + ADP <-> D-glycerate + ATP in the intracellular. ATP:(R)-glycerate 2-phosphotransferase (EC 2.7.1.165, 2.7.1.31), encoded by MetaCyc_GI6U_1045_MONOMER. KEGG R08572.
- H(+) + NADH(2-) + 3-phospho-hydroxypyruvate <-> 3-phospho-D-glycerate + NAD(+) in the intracellular. 3-Phospho-D-glycerate:NAD+ 2-oxidoreductase (EC 1.1.1.95), encoded by Mrub_0173 or MetaCyc_GI6U_174_MONOMER. KEGG R01513.
- 3-phospho-D-glycerate <-> 2-phospho-D-glycerate in the intracellular. 2-Phospho-D-glycerate 2,3-phosphomutase (EC 5.4.2.1, 5.4.2.4), encoded by Mrub_0074 or Mrub_0234 or Mrub_0466 or Mrub_2906 or MetaCyc_GI6U_74_MONOMER or MetaCyc_GI6U_236_MONOMER or MetaCyc_GI6U_2957_MONOMER or MetaCyc_GI6U_475_MONOMER. KEGG R01518.
- H(+) + NADH(2-) + lipoylprotein <-> dihydrolipoylprotein + NAD(+) in the intracellular. dihydrolipoylprotein:NAD+ oxidoreductase (EC 1.8.1.4), encoded by Mrub_1532 or Mrub_2323. KEGG R03815.
- NH4(+) + dihydrolipoylprotein + (6R)-5,10-methylenetetrahydrofolate <-> (6S)-5,6,7,8-tetrahydrofolate + S(8)-aminomethyldihydrolipoylprotein in the intracellular. S-aminomethyldihydrolipoylprotein:(6S)-tetrahydrofolate aminomethyltransferase (ammonia-forming) (EC 2.1.2.10), encoded by Mrub_1712 or Mrub_2910. KEGG R04125.
- CO(2) + S(8)-aminomethyldihydrolipoylprotein <-> glycine + lipoylprotein in the intracellular. glycine:lipoylprotein oxidoreductase (decarboxylating and acceptor-aminomethylating) (EC 1.4.4.2), encoded by Mrub_1710. KEGG R03425.
- L-serine + glyoxylate <-> glycine + 3-hydroxypyruvate in the intracellular. L-Serine:glyoxylate aminotransferase (EC 2.6.1.45), encoded by Mrub_0738 or Mrub_2910 or MetaCyc_GI6U_175_MONOMER. KEGG R00588.
- glycine + acetaldehyde <-> L-allothreonine zwitterion in the intracellular. L-Allothreonine acetaldehyde-lyase (EC 4.1.2.48, 4.1.2.49, 4.1.2.5), encoded by Mrub_3043. KEGG R06171.
- H2O + sarcosine + dioxygen <-> hydrogen peroxide + glycine + formaldehyde in the intracellular. sarcosine:oxygen oxidoreductase (demethylating) (EC 1.5.3.1), encoded by Mrub_2708 or MetaCyc_GI6U_2755_MONOMER. KEGG R00610.
- H2O + Electron-transferring flavoprotein + sarcosine <-> a reduced electron-transfer flavoprotein + glycine + formaldehyde in the intracellular. sarcosine:electron-transfer flavoprotein oxidoreductase (demethylating) (EC 1.5.8.3), encoded by Mrub_2708. KEGG R00611.
- (6R)-5,10-methylenetetrahydrofolate + H2O + glycine <-> L-serine + (6S)-5,6,7,8-tetrahydrofolate in the intracellular. 5,10-Methylenetetrahydrofolate:glycine hydroxymethyltransferase (EC 2.1.2.1), encoded by Mrub_2910 or Mrub_1712 or MetaCyc_GI6U_2961_MONOMER. KEGG R00945.
- pyruvate + L-serine <-> L-alanine zwitterion + 3-hydroxypyruvate in the intracellular. L-Serine:pyruvate aminotransferase (EC 2.6.1.51), encoded by Mrub_0738. KEGG R00585.
- H2O + O-phospho-L-serine <-> L-serine + phosphate in the intracellular. O-phospho-L-serine phosphohydrolase (EC 3.1.3.2, 3.1.3.26, 3.1.3.3, 3.1.3.8), encoded by Mrub_0125. KEGG R00582.
- NH4(+) + pyruvate <-> L-serine in the intracellular. L-serine ammonia-lyase (EC 4.2.1.13, 4.3.1.15, 4.3.1.17, 4.3.1.19), encoded by Mrub_0687 or Mrub_2713 or Mrub_2925. KEGG R00220.
- H2O + D-glyceraldehyde 3-phosphate + L-tryptophan zwitterion <-> L-serine + (1S,2R)-1-C-(indol-3-yl)glycerol 3-phosphate(2-) in the intracellular. L-serine hydro-lyase [adding 1-C-(indol-3-yl)glycerol 3-phosphate; L-tryptophan and glyceraldehyde-3-phosphate-forming] (EC 4.2.1.20), encoded by Mrub_1511 or Mrub_1512 or MetaCyc_GI6U_1547_MONOMER or MetaCyc_GI6U_1548_MONOMER. KEGG R02722.
- glycine + acetaldehyde <-> L-threonine zwitterion in the intracellular. L-threonine acetaldehyde-lyase (glycine-forming) (EC 4.1.2.48, 4.1.2.5), encoded by Mrub_3043 or MetaCyc_GI6U_3097_MONOMER. KEGG R00751.
- NH4(+) + 2-oxobutanoate <-> L-threonine zwitterion in the intracellular. L-threonine ammonia-lyase (2-oxobutanoate-forming) (EC 4.3.1.19), encoded by Mrub_0687 or Mrub_2713 or Mrub_2925 or MetaCyc_GI6U_2760_MONOMER. KEGG R00996.
- O-phosphonato-L-homoserine(2-) + H2O <-> L-threonine zwitterion + phosphate in the intracellular. O-phospho-L-homoserine phosphate-lyase (adding water;L-threonine-forming) (EC 4.2.3.1, 4.2.99.2), encoded by Mrub_2402 or MetaCyc_GI6U_2447_MONOMER. KEGG R01466.
- 2 H(+) + NADH(2-) + L-2-amino-3-oxobutanoate <-> L-threonine zwitterion + NAD(+) in the intracellular. L-threonine:NAD+ oxidoreductase (EC 1.1.1.103), encoded by MetaCyc_GI6U_1810_MONOMER. KEGG R01465.
- H2O + betaine aldehyde + NAD(+) <-> 2 H(+) + NADH(2-) + betaine in the intracellular. p-cumic alcohol:NAD+ oxidoreductase (EC 1.2.1.3, 1.2.1.8), encoded by MetaCyc_GI6U_1364_MONOMER. KEGG R02565.
- homocysteine zwitterion + betaine <-> N,N-dimethylglycine zwitterion + L-methionine zwitterion in the intracellular. Trimethylaminoacetate:L-homosysteine S-methyltransferase (EC 2.1.1.5), encoded by Mrub_0967 or Mrub_1138. KEGG R02821.
- H(+) + CoA + L-2-amino-3-oxobutanoate <-> acetyl-CoA(4-) + glycine in the intracellular. Acetyl-CoA:glycine C-acetyltransferase (EC 2.3.1.29, 2.3.1.37), encoded by Mrub_1767 or MetaCyc_GI6U_1809_MONOMER. KEGG R00371.
- 2-oxoglutarate + glycine <-> glyoxylate + L-glutamate in the intracellular. Glycine:2-oxoglutarate aminotransferase (EC 2.6.1.4, 2.6.1.44), encoded by Mrub_0738. KEGG R00372.
- 2-oxoglutarate + O-phospho-L-serine <-> 3-phospho-hydroxypyruvate + L-glutamate in the intracellular. 3-Phosphoserine:2-oxoglutarate aminotransferase (EC 2.6.1.52), no gene assigned. KEGG R04173.
- H2O + 2 ferricytochrome c + glycine <-> 2 H(+) + NH4(+) + 2 ferrocytochrome c + glyoxylate in the intracellular. Glycine:ferricytochrome-c oxidoreductase (deaminating) (EC 1.4.2.1), encoded by Mrub_0738. KEGG R00364.
- H2O + glycine + dioxygen <-> NH4(+) + hydrogen peroxide + glyoxylate in the intracellular. glycine:oxygen oxidoreductase (deaminating) (EC 1.4.3.19, 1.4.3.3), encoded by Mrub_0738. KEGG R00366.
- NH4(+) + hydrogen peroxide + methylglyoxal <-> ammonioacetone + H2O + dioxygen in the intracellular. aminoacetone:oxygen oxidoreductase(deaminating) (EC 1.4.3.21, 1.4.3.4), no gene assigned. KEGG R02529.
- choline + an oxidized electron acceptor <-> AH2 + betaine aldehyde in the intracellular. choline:acceptor 1-oxidoreductase (EC 1.1.99.1), encoded by MetaCyc_GI6U_322_MONOMER. KEGG R01025.

Genes: Mrub_0074, Mrub_0234, Mrub_0466, Mrub_2906, MetaCyc_GI6U_74_MONOMER, MetaCyc_GI6U_236_MONOMER, MetaCyc_GI6U_2957_MONOMER, MetaCyc_GI6U_475_MONOMER, Mrub_0738, Mrub_2910, MetaCyc_GI6U_175_MONOMER, Mrub_0173, MetaCyc_GI6U_174_MONOMER, Mrub_3043, Mrub_0976, MetaCyc_GI6U_998_MONOMER, Mrub_2708, MetaCyc_GI6U_2755_MONOMER, Mrub_0125, Mrub_1712, MetaCyc_GI6U_2961_MONOMER, Mrub_0687, Mrub_2713, Mrub_2925, MetaCyc_GI6U_2760_MONOMER, MetaCyc_GI6U_3097_MONOMER, Mrub_2402, MetaCyc_GI6U_2447_MONOMER, Mrub_1767, MetaCyc_GI6U_1809_MONOMER, Mrub_1641, MetaCyc_GI6U_1681_MONOMER, Mrub_2050, MetaCyc_GI6U_2094_MONOMER, Mrub_1710, Mrub_2400, MetaCyc_GI6U_2445_MONOMER, Mrub_2759, MetaCyc_GI6U_2804_MONOMER, MetaCyc_GI6U_2806_MONOMER, Mrub_1532, Mrub_2323, Mrub_1511, Mrub_1512, MetaCyc_GI6U_1547_MONOMER, MetaCyc_GI6U_1548_MONOMER, Mrub_0967, Mrub_1138, MetaCyc_GI6U_1810_MONOMER, MetaCyc_GI6U_1364_MONOMER, MetaCyc_GI6U_1045_MONOMER, MetaCyc_GI6U_322_MONOMER

Subsystem: Glycine, serine and threonine metabolism